A KEGG organism pathway
Organism: Sinorhizobium meliloti Rm41 (Prokaryotes > Bacteria > Alphaproteobacteria > Sinorhizobium)
Projected from a reference pathway through KEGG orthologs, so not all of it need apply to this organism.

## Reaction sequence 1
Step 1: Pyruvate + Thiamin diphosphate => 2-(alpha-Hydroxyethyl)thiamine diphosphate. Pyruvate + Thiamin diphosphate <=> 2-(alpha-Hydroxyethyl)thiamine diphosphate + CO2 (R00014, EC 1.2.4.1). Catalysed by pyruvate dehydrogenase E1 component subunit alpha: pdhA (BN406_01178); pyruvate dehydrogenase E1 component subunit beta: pdhB (BN406_01179).
Step 2: 2-(alpha-Hydroxyethyl)thiamine diphosphate + Enzyme N6-(lipoyl)lysine <=> [Dihydrolipoyllysine-residue acetyltransferase] S-acetyldihydrolipoyllysine + Thiamin diphosphate (R03270, EC 1.2.4.1). Catalysed by pyruvate dehydrogenase E1 component subunit alpha: pdhA; pyruvate dehydrogenase E1 component subunit beta: pdhB.
Step 3: [Dihydrolipoyllysine-residue acetyltransferase] S-acetyldihydrolipoyllysine => Acetyl-CoA + Enzyme N6-(dihydrolipoyl)lysine. Acetyl-CoA + Enzyme N6-(dihydrolipoyl)lysine <=> CoA + [Dihydrolipoyllysine-residue acetyltransferase] S-acetyldihydrolipoyllysine (R02569, EC 2.3.1.12). Catalysed by pyruvate dehydrogenase E2 component (dihydrolipoyllysine-residue acetyltransferase): pdhC (BN406_01180), pdhC (BN406_06653), acoC1 (BN406_06766), acoC3 (BN406_06774).
* Alternative to steps 1-3: Pyruvate => Acetyl-CoA. Pyruvate + CoA + NAD+ <=> Acetyl-CoA + CO2 + NADH + H+ (R00209, EC 1.2.1.104). Catalysed by pyruvate dehydrogenase E1 component subunit alpha: pdhA; pyruvate dehydrogenase E1 component subunit beta: pdhB; dihydrolipoyl dehydrogenase: lpdA (BN406_01183), lpdV (BN406_02792), LPD2 (BN406_02904), lpdA (BN406_06654); pyruvate dehydrogenase E2 component (dihydrolipoyllysine-residue acetyltransferase): pdhC, acoC1, acoC3.
Step 4: Enzyme N6-(dihydrolipoyl)lysine <=> Enzyme N6-(lipoyl)lysine. Enzyme N6-(dihydrolipoyl)lysine + NAD+ <=> Enzyme N6-(lipoyl)lysine + NADH + H+ (R07618, EC 1.8.1.4). Catalysed by dihydrolipoyl dehydrogenase: lpdA, lpdV, LPD2.

## Reaction sequence 2
Step 1: Octanoyl-[acp] => [Lipoyl-carrier protein E2]-N6-octanoyl-L-lysine. Octanoyl-[acp] + Lipoyl-carrier protein E2 <=> [Lipoyl-carrier protein E2]-N6-octanoyl-L-lysine + Acyl-carrier protein (R12427, EC 2.3.1.181). Catalysed by lipoyl(octanoyl) transferase: lipB (BN406_01127).
Step 2: [Lipoyl-carrier protein E2]-N6-octanoyl-L-lysine => Enzyme N6-(dihydrolipoyl)lysine. [Lipoyl-carrier protein E2]-N6-octanoyl-L-lysine + [Fe-S] cluster scaffold protein carrying a [4Fe-4S]2+ cluster + 2 S-Adenosyl-L-methionine + 2 Reduced [2Fe-2S] ferredoxin + 8 H+ <=> Enzyme N6-(dihydrolipoyl)lysine + [Fe-S] cluster scaffold protein + 2 Hydrogen sulfide + 4 Fe2+ + 2 L-Methionine + 2 5'-Deoxyadenosine + 2 Oxidized [2Fe-2S] ferredoxin (R12423, EC 2.8.1.8). Catalysed by lipoyl synthase: lipA (BN406_01185), lipA1 (BN406_06655), lipA3 (BN406_06803).
Step 3: From the substrate of step 1: Octanoyl-[acp] => [Glycine cleavage system H]-N6-octanoyl-L-lysine. Octanoyl-[acp] + Glycine cleavage system H <=> [Glycine cleavage system H]-N6-octanoyl-L-lysine + Acyl-carrier protein (R12428, EC 2.3.1.181). Catalysed by lipoyl(octanoyl) transferase: lipB.
Step 4: [Glycine cleavage system H]-N6-octanoyl-L-lysine => Dihydrolipoylprotein. [Glycine cleavage system H]-N6-octanoyl-L-lysine + [Fe-S] cluster scaffold protein carrying a [4Fe-4S]2+ cluster + 2 S-Adenosyl-L-methionine + 2 Reduced [2Fe-2S] ferredoxin + 8 H+ <=> Dihydrolipoylprotein + [Fe-S] cluster scaffold protein + 2 Hydrogen sulfide + 4 Fe2+ + 2 L-Methionine + 2 5'-Deoxyadenosine + 2 Oxidized [2Fe-2S] ferredoxin (R12424, EC 2.8.1.8). Catalysed by lipoyl synthase: lipA, lipA1, lipA3.

## Reaction sequence 3
Step 1: Glycine + Lipoylprotein <=> [Protein]-S8-aminomethyldihydrolipoyllysine + CO2 (R03425, EC 1.4.4.2). Catalysed by glycine cleavage system P protein (glycine dehydrogenase): gcvP (BN406_01279).
Step 2: [Protein]-S8-aminomethyldihydrolipoyllysine + Tetrahydrofolate <=> Dihydrolipoylprotein + 5,10-Methylenetetrahydrofolate + Ammonia (R04125, EC 2.1.2.10). Catalysed by glycine cleavage system T protein (aminomethyltransferase): gcvT (BN406_01281).
Step 3: Dihydrolipoylprotein <=> Lipoylprotein. Dihydrolipoylprotein + NAD+ <=> Lipoylprotein + NADH + H+ (R03815, EC 1.8.1.4). Catalysed by dihydrolipoyl dehydrogenase: lpdA, lpdV, LPD2.
Step 4: From the substrate of step 2: Glycine + Tetrahydrofolate => Ammonia + 5,10-Methylenetetrahydrofolate. Glycine + Tetrahydrofolate + NAD+ <=> 5,10-Methylenetetrahydrofolate + Ammonia + CO2 + NADH + H+ (R01221, EC 1.4.1.27). Catalysed by glycine cleavage system P protein (glycine dehydrogenase): gcvP; dihydrolipoyl dehydrogenase: lpdA, lpdV, LPD2; glycine cleavage system T protein (aminomethyltransferase): gcvT; glycine cleavage system H protein: gcvH (BN406_01280).

## Further reactions
* Links Enzyme N6-(dihydrolipoyl)lysine + 2-Methylpropanoyl-CoA and [Dihydrolipoyllysine-residue (2-methylpropanoyl)transferase] S-(2-methylpropanoyl)dihydrolipoyllysine. 2-Methylpropanoyl-CoA + Enzyme N6-(dihydrolipoyl)lysine <=> CoA + [Dihydrolipoyllysine-residue (2-methylpropanoyl)transferase] S-(2-methylpropanoyl)dihydrolipoyllysine (R02662, EC 2.3.1.168). Catalysed by 2-oxoisovalerate dehydrogenase E2 component (dihydrolipoyl transacylase): bkdB (BN406_02791).
* Links Enzyme N6-(dihydrolipoyl)lysine + (S)-2-Methylbutanoyl-CoA and [Dihydrolipoyllysine-residue (2-methylpropanoyl)transferase] S-(2-methylbutanoyl)dihydrolipoyllysine. (S)-2-Methylbutanoyl-CoA + Enzyme N6-(dihydrolipoyl)lysine <=> CoA + [Dihydrolipoyllysine-residue (2-methylpropanoyl)transferase] S-(2-methylbutanoyl)dihydrolipoyllysine (R03174, EC 2.3.1.168). Catalysed by 2-oxoisovalerate dehydrogenase E2 component (dihydrolipoyl transacylase): bkdB.
* Links Enzyme N6-(dihydrolipoyl)lysine + 3-Methylbutanoyl-CoA and [Dihydrolipoyllysine-residue (2-methylpropanoyl)transferase] S-(3-methylbutanoyl)dihydrolipoyllysine. 3-Methylbutanoyl-CoA + Enzyme N6-(dihydrolipoyl)lysine <=> CoA + [Dihydrolipoyllysine-residue (2-methylpropanoyl)transferase] S-(3-methylbutanoyl)dihydrolipoyllysine (R04097, EC 2.3.1.168). Catalysed by 2-oxoisovalerate dehydrogenase E2 component (dihydrolipoyl transacylase): bkdB.
* 2-Oxoglutarate + Thiamin diphosphate => 3-Carboxy-1-hydroxypropyl-ThPP. 2-Oxoglutarate + Thiamin diphosphate <=> 3-Carboxy-1-hydroxypropyl-ThPP + CO2 (R00621, EC 1.2.4.2). Catalysed by 2-oxoglutarate dehydrogenase E1 component: sucA (BN406_02909).
* 3-Carboxy-1-hydroxypropyl-ThPP + Enzyme N6-(lipoyl)lysine <=> [Dihydrolipoyllysine-residue succinyltransferase] S-succinyldihydrolipoyllysine + Thiamin diphosphate (R03316, EC 1.2.4.2). Catalysed by 2-oxoglutarate dehydrogenase E1 component: sucA.
* Links Thiamin diphosphate + 3-Methyl-2-oxobutanoic acid and 2-Methyl-1-hydroxypropyl-ThPP. 3-Methyl-2-oxobutanoic acid + Thiamin diphosphate <=> 2-Methyl-1-hydroxypropyl-ThPP + CO2 (R07599, EC 1.2.4.4). Catalysed by 2-oxoisovalerate dehydrogenase E1 component subunit alpha: bkdA1 (BN406_02789); 2-oxoisovalerate dehydrogenase E1 component subunit beta: bkdA2 (BN406_02790); 2-oxoisovalerate dehydrogenase E1 component: BN406_05113.
* Links 2-Methyl-1-hydroxypropyl-ThPP + Enzyme N6-(lipoyl)lysine and Thiamin diphosphate + [Dihydrolipoyllysine-residue (2-methylpropanoyl)transferase] S-(2-methylpropanoyl)dihydrolipoyllysine. 2-Methyl-1-hydroxypropyl-ThPP + Enzyme N6-(lipoyl)lysine <=> [Dihydrolipoyllysine-residue (2-methylpropanoyl)transferase] S-(2-methylpropanoyl)dihydrolipoyllysine + Thiamin diphosphate (R07600, EC 1.2.4.4). Catalysed by 2-oxoisovalerate dehydrogenase E1 component subunit alpha: bkdA1; 2-oxoisovalerate dehydrogenase E1 component subunit beta: bkdA2; 2-oxoisovalerate dehydrogenase E1 component: BN406_05113.
* Links Thiamin diphosphate + 4-Methyl-2-oxopentanoate and 3-Methyl-1-hydroxybutyl-ThPP. 4-Methyl-2-oxopentanoate + Thiamin diphosphate <=> 3-Methyl-1-hydroxybutyl-ThPP + CO2 (R07601, EC 1.2.4.4). Catalysed by 2-oxoisovalerate dehydrogenase E1 component subunit alpha: bkdA1; 2-oxoisovalerate dehydrogenase E1 component subunit beta: bkdA2; 2-oxoisovalerate dehydrogenase E1 component: BN406_05113.
* Links 3-Methyl-1-hydroxybutyl-ThPP + Enzyme N6-(lipoyl)lysine and Thiamin diphosphate + [Dihydrolipoyllysine-residue (2-methylpropanoyl)transferase] S-(3-methylbutanoyl)dihydrolipoyllysine. 3-Methyl-1-hydroxybutyl-ThPP + Enzyme N6-(lipoyl)lysine <=> [Dihydrolipoyllysine-residue (2-methylpropanoyl)transferase] S-(3-methylbutanoyl)dihydrolipoyllysine + Thiamin diphosphate (R07602, EC 1.2.4.4). Catalysed by 2-oxoisovalerate dehydrogenase E1 component subunit alpha: bkdA1; 2-oxoisovalerate dehydrogenase E1 component subunit beta: bkdA2; 2-oxoisovalerate dehydrogenase E1 component: BN406_05113.
* Links Thiamin diphosphate + (S)-3-Methyl-2-oxopentanoic acid and 2-Methyl-1-hydroxybutyl-ThPP. (S)-3-Methyl-2-oxopentanoic acid + Thiamin diphosphate <=> 2-Methyl-1-hydroxybutyl-ThPP + CO2 (R07603, EC 1.2.4.4). Catalysed by 2-oxoisovalerate dehydrogenase E1 component subunit alpha: bkdA1; 2-oxoisovalerate dehydrogenase E1 component subunit beta: bkdA2; 2-oxoisovalerate dehydrogenase E1 component: BN406_05113.
* Links 2-Methyl-1-hydroxybutyl-ThPP + Enzyme N6-(lipoyl)lysine and Thiamin diphosphate + [Dihydrolipoyllysine-residue (2-methylpropanoyl)transferase] S-(2-methylbutanoyl)dihydrolipoyllysine. 2-Methyl-1-hydroxybutyl-ThPP + Enzyme N6-(lipoyl)lysine <=> [Dihydrolipoyllysine-residue (2-methylpropanoyl)transferase] S-(2-methylbutanoyl)dihydrolipoyllysine + Thiamin diphosphate (R07604, EC 1.2.4.4). Catalysed by 2-oxoisovalerate dehydrogenase E1 component subunit alpha: bkdA1; 2-oxoisovalerate dehydrogenase E1 component subunit beta: bkdA2; 2-oxoisovalerate dehydrogenase E1 component: BN406_05113.
* [Dihydrolipoyllysine-residue succinyltransferase] S-glutaryldihydrolipoyllysine => Enzyme N6-(dihydrolipoyl)lysine + Glutaryl-CoA. Glutaryl-CoA + Enzyme N6-(dihydrolipoyl)lysine <=> CoA + [Dihydrolipoyllysine-residue succinyltransferase] S-glutaryldihydrolipoyllysine (R02571, EC 2.3.1.61). Catalysed by 2-oxoglutarate dehydrogenase E2 component (dihydrolipoamide succinyltransferase): sucB (BN406_02908), BN406_05114.
* [Dihydrolipoyllysine-residue succinyltransferase] S-succinyldihydrolipoyllysine => Succinyl-CoA + Enzyme N6-(dihydrolipoyl)lysine. Succinyl-CoA + Enzyme N6-(dihydrolipoyl)lysine <=> CoA + [Dihydrolipoyllysine-residue succinyltransferase] S-succinyldihydrolipoyllysine (R02570, EC 2.3.1.61). Catalysed by 2-oxoglutarate dehydrogenase E2 component (dihydrolipoamide succinyltransferase): sucB, BN406_05114.

Name of this pathway: Lipoic acid metabolism - Sinorhizobium meliloti Rm41
KEGG pathway smi00785
Class: Metabolism > Metabolism of cofactors and vitamins

## Modules complete in this genome
* Glycine cleavage system (M00621)
* Pyruvate oxidation, pyruvate => acetyl-CoA (M00307)
* Lipoic acid biosynthesis, plants and bacteria, octanoyl-ACP => dihydrolipoyl-E2/H (M00881)
